# alpha-Linolenic acid metabolism - Porphyrobacter sp. CACIAM 03H1
KEGG pathway porc00592
Organism: Porphyrobacter sp. CACIAM 03H1 (Prokaryotes > Bacteria > Alphaproteobacteria > Porphyrobacter)
Projected from a reference pathway through KEGG orthologs, so not all of it need apply to this organism.
Only part of this genome's gene assignments is listed here.
Class: Metabolism > Lipid metabolism

[Reactions]
  3-Oxo-OPC8-CoA => OPC6-CoA. OPC6-CoA + Acetyl-CoA <=> CoA + 3-Oxo-OPC8-CoA (R07891, EC 2.3.1.16). Catalysed by acetyl-CoA acyltransferase: CBR61_06235.
  3-Oxo-OPC6-CoA => OPC4-CoA. OPC4-CoA + Acetyl-CoA <=> CoA + 3-Oxo-OPC6-CoA (R07895, EC 2.3.1.16). Catalysed by acetyl-CoA acyltransferase: CBR61_06235.
  3-Oxo-OPC4-CoA => (+)-7-Isojasmonic acid CoA. (+)-7-Isojasmonic acid CoA + Acetyl-CoA <=> CoA + 3-Oxo-OPC4-CoA (R07899, EC 2.3.1.16). Catalysed by acetyl-CoA acyltransferase: CBR61_06235.
